Cell Envelope Biosynthesis in Serratia liquefaciens ATCC 27592
Subsystem of EMBL GEMs Serratia liquefaciens ATCC 27592, a genome-scale metabolic model of Serratia liquefaciens ATCC 27592. It holds 117 reactions and 62 genes.
The model file names no subsystems; reactions are grouped by the subsystem or pathway that their identifiers have in BiGG, VMH, KEGG or MetaCyc, so a group may be only a fragment of its pathway.

1. 3-oxoacyl-[acyl-carrier-protein] reductase (n-C4:0) (3OAR40), EC 1.1.1.100
   Acetoacetyl-ACP + H+ + Nicotinamide adenine dinucleotide phosphate - reduced <=> (3R)-3-Hydroxyacyl-[acyl-carrier protein] + Nicotinamide adenine dinucleotide phosphate  (cytosol)
   Genes: M495_RS00435 or M495_RS06420 or fabG or M495_RS19025 or M495_RS19970 or M495_RS12235

2. 3-hydroxyacyl-[acyl-carrier-protein] dehydratase (n-C4:0) (3HAD40), EC 4.2.1.58
   (3R)-3-Hydroxyacyl-[acyl-carrier protein] => But-2-enoyl-[acyl-carrier protein] + H2O  (cytosol)
   Genes: fabA or fabZ

3. Enoyl-[acyl-carrier-protein] reductase (NADH) (n-C4:0) (EAR40x), EC 2.3.1.-
   But-2-enoyl-[acyl-carrier protein] + H+ + Nicotinamide adenine dinucleotide - reduced => Butyryl-ACP (n-C4:0ACP) + Nicotinamide adenine dinucleotide  (cytosol)

4. 3-oxoacyl-[acyl-carrier-protein] synthase (n-C6:0) (3OAS60), EC 2.3.1.86
   Butyryl-ACP (n-C4:0ACP) + H+ + Malonyl-[acyl-carrier protein] => 3-Oxohexanoyl-[acyl-carrier protein] + Acyl carrier protein + CO2  (cytosol)
   Genes: M495_RS03750 or M495_RS03765 or fabF or M495_RS14540 or fabB or fabF

5. 3-oxoacyl-[acyl-carrier-protein] reductase (n-C6:0) (3OAR60), EC 2.3.1.86
   3-Oxohexanoyl-[acyl-carrier protein] + H+ + Nicotinamide adenine dinucleotide phosphate - reduced <=> (R)-3-Hydroxyhexanoyl-[acyl-carrier protein] + Nicotinamide adenine dinucleotide phosphate  (cytosol)
   Genes: M495_RS00435 or M495_RS06420 or fabG or M495_RS19025 or M495_RS19970 or M495_RS12235

6. 3-hydroxyacyl-[acyl-carrier-protein] dehydratase (n-C6:0) (3HAD60), EC 4.2.1.59
   (R)-3-Hydroxyhexanoyl-[acyl-carrier protein] => H2O + Trans-Hex-2-enoyl-[acyl-carrier protein]  (cytosol)
   Genes: fabA or fabZ

7. Enoyl-[acyl-carrier-protein] reductase (NADPH) (n-C6:0) (EAR60y), EC 2.3.1.86
   H+ + Nicotinamide adenine dinucleotide phosphate - reduced + Trans-Hex-2-enoyl-[acyl-carrier protein] => Hexanoyl-ACP (n-C6:0ACP) + Nicotinamide adenine dinucleotide phosphate  (cytosol)

8. 3-oxoacyl-[acyl-carrier-protein] synthase (n-C8:0) (3OAS80), EC 2.3.1.86
   H+ + Hexanoyl-ACP (n-C6:0ACP) + Malonyl-[acyl-carrier protein] => 3-Oxooctanoyl-[acyl-carrier protein] + Acyl carrier protein + CO2  (cytosol)
   Genes: M495_RS03750 or M495_RS03765 or fabF or M495_RS14540 or fabB or fabF

9. 3-oxoacyl-[acyl-carrier-protein] reductase (n-C8:0) (3OAR80), EC 2.3.1.86
   3-Oxooctanoyl-[acyl-carrier protein] + H+ + Nicotinamide adenine dinucleotide phosphate - reduced <=> (R)-3-Hydroxyoctanoyl-[acyl-carrier protein] + Nicotinamide adenine dinucleotide phosphate  (cytosol)
   Genes: M495_RS00435 or M495_RS06420 or fabG or M495_RS19025 or M495_RS19970 or M495_RS12235

10. 3-hydroxyacyl-[acyl-carrier-protein] dehydratase (n-C8:0) (3HAD80), EC 4.2.1.59
   (R)-3-Hydroxyoctanoyl-[acyl-carrier protein] => H2O + Trans-Oct-2-enoyl-[acyl-carrier protein]  (cytosol)
   Genes: fabA or fabZ

11. Enoyl-[acyl-carrier-protein] reductase (NADH) (n-C8:0) (EAR80x), EC 2.3.1.-
   H+ + Nicotinamide adenine dinucleotide - reduced + Trans-Oct-2-enoyl-[acyl-carrier protein] => Nicotinamide adenine dinucleotide + Octanoyl-ACP (n-C8:0ACP)  (cytosol)

12. 3-oxoacyl-[acyl-carrier-protein] synthase (n-C10:0) (3OAS100), EC 2.3.1.86
   H+ + Malonyl-[acyl-carrier protein] + Octanoyl-ACP (n-C8:0ACP) => 3-Oxodecanoyl-[acyl-carrier protein] + Acyl carrier protein + CO2  (cytosol)
   Genes: M495_RS03750 or M495_RS03765 or fabF or M495_RS14540 or fabB or fabF

13. 3-oxoacyl-[acyl-carrier-protein] reductase (n-C10:0) (3OAR100), EC 2.3.1.86
   3-Oxodecanoyl-[acyl-carrier protein] + H+ + Nicotinamide adenine dinucleotide phosphate - reduced <=> (R)-3-Hydroxydecanoyl-[acyl-carrier protein] + Nicotinamide adenine dinucleotide phosphate  (cytosol)
   Genes: M495_RS00435 or M495_RS06420 or fabG or M495_RS19025 or M495_RS19970 or M495_RS12235

14. 3-hydroxyacyl-[acyl-carrier-protein] dehydratase (n-C10:0) (3HAD100), EC 4.2.1.59
   (R)-3-Hydroxydecanoyl-[acyl-carrier protein] => H2O + Trans-Dec-2-enoyl-[acyl-carrier protein]  (cytosol)
   Genes: fabA or fabZ

15. Trans-2-decenoyl-ACP isomerase (T2DECAI)
   Trans-Dec-2-enoyl-[acyl-carrier protein] <=> Cis-dec-3-enoyl-[acyl-carrier protein] (n-C10:1)  (cytosol)
   Genes: fabA

16. 3-oxoacyl-[acyl-carrier-protein] synthase (n-C12:1) (3OAS121), EC 2.3.1.41
   Cis-dec-3-enoyl-[acyl-carrier protein] (n-C10:1) + H+ + Malonyl-[acyl-carrier protein] => 3-oxo-cis-dodec-5-enoyl-[acyl-carrier protein] + Acyl carrier protein + CO2  (cytosol)
   Genes: M495_RS03750 or M495_RS03765 or fabF or M495_RS14540 or fabB

17. 3-oxoacyl-[acyl-carrier-protein] reductase (n-C12:1) (3OAR121), EC 1.1.1.100
   3-oxo-cis-dodec-5-enoyl-[acyl-carrier protein] + H+ + Nicotinamide adenine dinucleotide phosphate - reduced => (R)-3-hydroxy-cis-dodec-5-enoyl-[acyl-carrier protein] + Nicotinamide adenine dinucleotide phosphate  (cytosol)
   Genes: M495_RS00435 or M495_RS06420 or fabG or M495_RS19025 or M495_RS19970 or M495_RS12235

18. 3-hydroxyacyl-[acyl-carrier-protein] dehydratase (n-C12:1) (3HAD121), EC 4.2.1.61
   (R)-3-hydroxy-cis-dodec-5-enoyl-[acyl-carrier protein] => H2O + Trans-3-cis-5-dodecenoyl-[acyl-carrier protein]  (cytosol)
   Genes: fabA or fabZ

19. Enoyl-[acyl-carrier-protein] reductase (NADH) (n-C12:1) (EAR121x), EC 1.3.1.9
   H+ + Nicotinamide adenine dinucleotide - reduced + Trans-3-cis-5-dodecenoyl-[acyl-carrier protein] => Cis-dodec-5-enoyl-[acyl-carrier protein] (n-C12:1) + Nicotinamide adenine dinucleotide  (cytosol)

20. 3-oxoacyl-[acyl-carrier-protein] synthase (n-C14:1) (3OAS141), EC 2.3.1.41
   Cis-dodec-5-enoyl-[acyl-carrier protein] (n-C12:1) + H+ + Malonyl-[acyl-carrier protein] => 3-oxo-cis-myristol-7-eoyl-[acyl-carrier protein] + Acyl carrier protein + CO2  (cytosol)
   Genes: M495_RS03750 or M495_RS03765 or fabF or M495_RS14540 or fabB

21. 3-oxoacyl-[acyl-carrier-protein] reductase (n-C14:1) (3OAR141), EC 1.1.1.100
   3-oxo-cis-myristol-7-eoyl-[acyl-carrier protein] + H+ + Nicotinamide adenine dinucleotide phosphate - reduced => (R)-3-hydroxy-cis-myristol-7-eoyl-[acyl-carrier protein] + Nicotinamide adenine dinucleotide phosphate  (cytosol)
   Genes: M495_RS00435 or M495_RS06420 or fabG or M495_RS19025 or M495_RS19970 or M495_RS12235

22. 3-hydroxyacyl-[acyl-carrier-protein] dehydratase (n-C14:1) (3HAD141), EC 4.2.1.61
   (R)-3-hydroxy-cis-myristol-7-eoyl-[acyl-carrier protein] => H2O + Trans-3-cis-7-myristoleoyl-[acyl-carrier protein]  (cytosol)
   Genes: fabA or fabZ

23. Enoyl-[acyl-carrier-protein] reductase (NADH) (n-C14:1) (EAR141x), EC 1.3.1.9
   H+ + Nicotinamide adenine dinucleotide - reduced + Trans-3-cis-7-myristoleoyl-[acyl-carrier protein] => Nicotinamide adenine dinucleotide + Cis-tetradec-7-enoyl-[acyl-carrier protein] (n-C14:1)  (cytosol)

24. 3-oxoacyl-[acyl-carrier-protein] synthase (n-C16:1) (3OAS161), EC 2.3.1.41
   H+ + Malonyl-[acyl-carrier protein] + Cis-tetradec-7-enoyl-[acyl-carrier protein] (n-C14:1) => 3-oxo-cis-palm-9-eoyl-[acyl-carrier protein] + Acyl carrier protein + CO2  (cytosol)
   Genes: M495_RS03750 or M495_RS03765 or fabF or M495_RS14540 or fabB

25. 3-oxoacyl-[acyl-carrier-protein] reductase (n-C16:1) (3OAR161), EC 1.1.1.100
   3-oxo-cis-palm-9-eoyl-[acyl-carrier protein] + H+ + Nicotinamide adenine dinucleotide phosphate - reduced => (R)-3-hydroxy-cis-palm-9-eoyl-[acyl-carrier protein] + Nicotinamide adenine dinucleotide phosphate  (cytosol)
   Genes: M495_RS00435 or M495_RS06420 or fabG or M495_RS19025 or M495_RS19970 or M495_RS12235

26. 3-hydroxyacyl-[acyl-carrier-protein] dehydratase (n-C16:1) (3HAD161), EC 4.2.1.61
   (R)-3-hydroxy-cis-palm-9-eoyl-[acyl-carrier protein] => H2O + Trans-3-cis-9-palmitoleoyl-[acyl-carrier protein]  (cytosol)
   Genes: fabA or fabZ

27. Enoyl-[acyl-carrier-protein] reductase (NADPH) (n-C16:1) (EAR161y), EC 1.3.1.10
   H+ + Nicotinamide adenine dinucleotide phosphate - reduced + Trans-3-cis-9-palmitoleoyl-[acyl-carrier protein] => Cis-hexadec-9-enoyl-[acyl-carrier protein] (n-C16:1) + Nicotinamide adenine dinucleotide phosphate  (cytosol)

28. 3-oxoacyl-[acyl-carrier-protein] synthase (n-C18:1) (3OAS181), EC 2.3.1.179
   H+ + Cis-hexadec-9-enoyl-[acyl-carrier protein] (n-C16:1) + Malonyl-[acyl-carrier protein] => 3-oxo-cis-vacc-11-enoyl-[acyl-carrier protein] + Acyl carrier protein + CO2  (cytosol)
   Genes: M495_RS03750 or M495_RS03765 or fabF or M495_RS14540 or fabF

29. 3-oxoacyl-[acyl-carrier-protein] reductase (n-C18:1) (3OAR181), EC 1.1.1.100
   3-oxo-cis-vacc-11-enoyl-[acyl-carrier protein] + H+ + Nicotinamide adenine dinucleotide phosphate - reduced => (R)-3-hydroxy-cis-vacc-11-enoyl-[acyl-carrier protein] + Nicotinamide adenine dinucleotide phosphate  (cytosol)
   Genes: M495_RS00435 or M495_RS06420 or fabG or M495_RS19025 or M495_RS19970 or M495_RS12235

30. 3-hydroxyacyl-[acyl-carrier-protein] dehydratase (n-C18:1) (3HAD181), EC 4.2.1.61
   (R)-3-hydroxy-cis-vacc-11-enoyl-[acyl-carrier protein] => H2O + Trans-3-cis-11-vacceoyl-[acyl-carrier protein]  (cytosol)
   Genes: fabA or fabZ

31. Enoyl-[acyl-carrier-protein] reductase (NADH) (n-C18:1) (EAR181x), EC 1.3.1.9
   H+ + Nicotinamide adenine dinucleotide - reduced + Trans-3-cis-11-vacceoyl-[acyl-carrier protein] => Nicotinamide adenine dinucleotide + Cis-octadec-11-enoyl-[acyl-carrier protein] (n-C18:1)  (cytosol)

32. Acyl-[acyl-carrier-protein] synthetase (n-C14:0) (AACPS1), EC 6.2.1.20
   Acyl carrier protein + ATP + Tetradecanoate (n-C14:0) => AMP + Myristoyl-ACP (n-C14:0ACP) + Diphosphate  (cytosol)
   Genes: acpP and aas

33. 3-oxoacyl-[acyl-carrier-protein] synthase (n-C16:0) (3OAS160), EC 2.3.1.86
   H+ + Malonyl-[acyl-carrier protein] + Myristoyl-ACP (n-C14:0ACP) => 3-Oxohexadecanoyl-[acyl-carrier protein] + Acyl carrier protein + CO2  (cytosol)
   Genes: M495_RS03750 or M495_RS03765 or fabF or M495_RS14540 or fabB or fabF

34. 3-oxoacyl-[acyl-carrier-protein] reductase (n-C16:0) (3OAR160), EC 2.3.1.86
   3-Oxohexadecanoyl-[acyl-carrier protein] + H+ + Nicotinamide adenine dinucleotide phosphate - reduced <=> R-3-hydroxypalmitoyl-[acyl-carrier protein] + Nicotinamide adenine dinucleotide phosphate  (cytosol)
   Genes: M495_RS00435 or M495_RS06420 or fabG or M495_RS19025 or M495_RS19970 or M495_RS12235

35. 3-hydroxyacyl-[acyl-carrier-protein] dehydratase (n-C16:0) (3HAD160), EC 4.2.1.59
   R-3-hydroxypalmitoyl-[acyl-carrier protein] => H2O + Trans-Hexadec-2-enoyl-[acyl-carrier protein]  (cytosol)
   Genes: fabA or fabZ

36. Enoyl-[acyl-carrier-protein] reductase (NADH) (n-C16:0) (EAR160x), EC 1.3.1.9
   H+ + Nicotinamide adenine dinucleotide - reduced + Trans-Hexadec-2-enoyl-[acyl-carrier protein] => Nicotinamide adenine dinucleotide + Palmitoyl-ACP (n-C16:0ACP)  (cytosol)

37. 3-oxoacyl-[acyl-carrier-protein] synthase (n-C18:0) (3OAS180), EC 2.3.1.41
   H+ + Malonyl-[acyl-carrier protein] + Palmitoyl-ACP (n-C16:0ACP) => 3-Oxooctadecanoyl-[acyl-carrier protein] + Acyl carrier protein + CO2  (cytosol)
   Genes: M495_RS03750 or M495_RS03765 or fabF or M495_RS14540 or fabB or fabF

38. 3-oxoacyl-[acyl-carrier-protein] reductase (n-C18:0) (3OAR180), EC 1.1.1.100
   3-Oxooctadecanoyl-[acyl-carrier protein] + H+ + Nicotinamide adenine dinucleotide phosphate - reduced <=> (R)-3-Hydroxyoctadecanoyl-[acyl-carrier protein] + Nicotinamide adenine dinucleotide phosphate  (cytosol)
   Genes: M495_RS00435 or M495_RS06420 or fabG or M495_RS19025 or M495_RS19970 or M495_RS12235

39. 3-hydroxyacyl-[acyl-carrier-protein] dehydratase (n-C18:0) (3HAD180), EC 4.2.1.61
   (R)-3-Hydroxyoctadecanoyl-[acyl-carrier protein] => H2O + Trans-octadec-2-enoyl-[acyl-carrier protein]  (cytosol)
   Genes: fabA or fabZ

40. Enoyl-[acyl-carrier-protein] reductase (NADH) (n-C18:0) (EAR180x), EC 1.3.1.9
   H+ + Nicotinamide adenine dinucleotide - reduced + Trans-octadec-2-enoyl-[acyl-carrier protein] => Nicotinamide adenine dinucleotide + Octadecanoyl-ACP (n-C18:0ACP)  (cytosol)

41. Acyl-[acyl-carrier-protein] synthetase  (n-C14:1) (AACPS2), EC 6.2.1.20
   Acyl carrier protein + ATP + Tetradecenoate (n-C14:1) => AMP + Diphosphate + Cis-tetradec-7-enoyl-[acyl-carrier protein] (n-C14:1)  (cytosol)
   Genes: acpP and aas

42. Fatty-acyl-ACP hydrolase (FA141ACPHi), EC 3.1.2.14
   H2O + Cis-tetradec-7-enoyl-[acyl-carrier protein] (n-C14:1) => Acyl carrier protein + H+ + Tetradecenoate (n-C14:1)  (cytosol)
   Genes: M495_RS04490

43. Acyl-[acyl-carrier-protein] synthetase  (n-C16:0) (AACPS3), EC 6.2.1.20
   Acyl carrier protein + ATP + Hexadecanoate (n-C16:0) => AMP + Palmitoyl-ACP (n-C16:0ACP) + Diphosphate  (cytosol)
   Genes: acpP and aas

44. Fatty-acyl-ACP hydrolase (FA160ACPHi), EC 3.1.2.14
   H2O + Palmitoyl-ACP (n-C16:0ACP) => Acyl carrier protein + H+ + Hexadecanoate (n-C16:0)  (cytosol)
   Genes: M495_RS04490

45. Acyl-[acyl-carrier-protein] synthetase  (n-C16:1) (AACPS4)
   Acyl carrier protein + ATP + Hexadecenoate (n-C16:1) => AMP + Cis-hexadec-9-enoyl-[acyl-carrier protein] (n-C16:1) + Diphosphate  (cytosol)
   Genes: acpP and aas

46. Fatty-acyl-ACP hydrolase (FA161ACPHi), EC 3.1.2.14
   H2O + Cis-hexadec-9-enoyl-[acyl-carrier protein] (n-C16:1) => Acyl carrier protein + H+ + Hexadecenoate (n-C16:1)  (cytosol)
   Genes: M495_RS04490

47. Acyl-[acyl-carrier-protein] synthetase  (n-C18:1) (AACPS5)
   Acyl carrier protein + ATP + Octadecenoate (n-C18:1) => AMP + Cis-octadec-11-enoyl-[acyl-carrier protein] (n-C18:1) + Diphosphate  (cytosol)
   Genes: acpP and aas

48. Acyl-[acyl-carrier-protein] synthetase  (n-C18:0) (AACPS6), EC 6.2.1.20
   Acyl carrier protein + ATP + Octadecanoate (n-C18:0) => AMP + Octadecanoyl-ACP (n-C18:0ACP) + Diphosphate  (cytosol)
   Genes: acpP and aas

49. Acyl-[acyl-carrier-protein] synthetase  (n-C12:0) (AACPS7), EC 6.2.1.
   Acyl carrier protein + ATP + Dodecanoate (n-C12:0) => AMP + Dodecanoyl-ACP (n-C12:0ACP) + Diphosphate  (cytosol)
   Genes: acpP and aas

50. 3-oxoacyl-[acyl-carrier-protein] synthase (n-C14:0) (3OAS140), EC 2.3.1.86
   Dodecanoyl-ACP (n-C12:0ACP) + H+ + Malonyl-[acyl-carrier protein] => 3-Oxotetradecanoyl-[acyl-carrier protein] + Acyl carrier protein + CO2  (cytosol)
   Genes: M495_RS03750 or M495_RS03765 or fabF or M495_RS14540 or fabB or fabF

51. 3-oxoacyl-[acyl-carrier-protein] reductase (n-C14:0) (3OAR140), EC 2.3.1.86
   3-Oxotetradecanoyl-[acyl-carrier protein] + H+ + Nicotinamide adenine dinucleotide phosphate - reduced <=> (R)-3-Hydroxytetradecanoyl-[acyl-carrier protein] + Nicotinamide adenine dinucleotide phosphate  (cytosol)
   Genes: M495_RS00435 or M495_RS06420 or fabG or M495_RS19025 or M495_RS19970 or M495_RS12235

52. 3-hydroxyacyl-[acyl-carrier-protein] dehydratase (n-C14:0) (3HAD140), EC 4.2.1.59
   (R)-3-Hydroxytetradecanoyl-[acyl-carrier protein] => H2O + Trans-Tetradec-2-enoyl-[acyl-carrier protein]  (cytosol)
   Genes: fabA or fabZ

53. Enoyl-[acyl-carrier-protein] reductase (NADH) (n-C14:0) (EAR140x), EC 2.3.1.-
   H+ + Nicotinamide adenine dinucleotide - reduced + Trans-Tetradec-2-enoyl-[acyl-carrier protein] => Myristoyl-ACP (n-C14:0ACP) + Nicotinamide adenine dinucleotide  (cytosol)

54. Fatty-acyl-ACP hydrolase (FA140ACPHi), EC 3.1.2.14
   H2O + Myristoyl-ACP (n-C14:0ACP) => Acyl carrier protein + H+ + Tetradecanoate (n-C14:0)  (cytosol)
   Genes: M495_RS04490

55. Acyl-[acyl-carrier-protein] synthetase  (n-C10:0) (AACPS8), EC 6.2.1.20
   Acyl carrier protein + ATP + Decanoate (n-C10:0) => AMP + Decanoyl-ACP (n-C10:0ACP) + Diphosphate  (cytosol)
   Genes: acpP and aas

56. 3-oxoacyl-[acyl-carrier-protein] synthase (n-C12:0) (3OAS120), EC 2.3.1.86
   Decanoyl-ACP (n-C10:0ACP) + H+ + Malonyl-[acyl-carrier protein] => 3-Oxododecanoyl-[acyl-carrier protein] + Acyl carrier protein + CO2  (cytosol)
   Genes: M495_RS03750 or M495_RS03765 or fabF or M495_RS14540 or fabB or fabF

57. 3-oxoacyl-[acyl-carrier-protein] reductase (n-C12:0) (3OAR120), EC 2.3.1.86
   3-Oxododecanoyl-[acyl-carrier protein] + H+ + Nicotinamide adenine dinucleotide phosphate - reduced <=> (R)-3-Hydroxydodecanoyl-[acyl-carrier protein] + Nicotinamide adenine dinucleotide phosphate  (cytosol)
   Genes: M495_RS00435 or M495_RS06420 or fabG or M495_RS19025 or M495_RS19970 or M495_RS12235

58. 3-hydroxyacyl-[acyl-carrier-protein] dehydratase (n-C12:0) (3HAD120), EC 4.2.1.59
   (R)-3-Hydroxydodecanoyl-[acyl-carrier protein] => H2O + Trans-Dodec-2-enoyl-[acyl-carrier protein]  (cytosol)
   Genes: fabA or fabZ

59. Enoyl-[acyl-carrier-protein] reductase (NADH) (n-C12:0) (EAR120x), EC 2.3.1.-
   H+ + Nicotinamide adenine dinucleotide - reduced + Trans-Dodec-2-enoyl-[acyl-carrier protein] => Dodecanoyl-ACP (n-C12:0ACP) + Nicotinamide adenine dinucleotide  (cytosol)

60. Fatty-acyl-ACP hydrolase (FA120ACPHi), EC 3.1.2.21
   Dodecanoyl-ACP (n-C12:0ACP) + H2O => Acyl carrier protein + Dodecanoate (n-C12:0) + H+  (cytosol)
   Genes: M495_RS04490

61. Acyl-[acyl-carrier-protein] synthetase  (n-C8:0) (AACPS9), EC 6.2.1.
   Acyl carrier protein + ATP + Octanoate (n-C8:0) => AMP + Octanoyl-ACP (n-C8:0ACP) + Diphosphate  (cytosol)
   Genes: acpP and aas

62. Fatty-acyl-ACP hydrolase (FA80ACPHi), EC 3.1.2.21
   H2O + Octanoyl-ACP (n-C8:0ACP) => Acyl carrier protein + H+ + Octanoate (n-C8:0)  (cytosol)
   Genes: M495_RS04490

63. Fatty-acyl-ACP hydrolase (FA100ACPHi), EC 3.1.2.21
   Decanoyl-ACP (n-C10:0ACP) + H2O => Acyl carrier protein + Decanoate (n-C10:0) + H+  (cytosol)
   Genes: M495_RS04490

64. D-alanine-D-alanine ligase (reversible) (ALAALAr), EC 6.3.2.4
   2 D-Alanine + ATP <=> ADP + D-Alanyl-D-alanine + H+ + Phosphate  (cytosol)
   Genes: M495_RS03145 or ddlA

65. UDP-N-acetylmuramoyl-L-alanyl-D-glutamyl-meso-2,6-diaminopimeloyl-D-alanyl-D-alanine synthetase (UGMDDS), EC 6.3.2.10
   D-Alanyl-D-alanine + ATP + UDP-N-acetylmuramoyl-L-alanyl-D-gamma-glutamyl-meso-2,6-diaminopimelate => ADP + H+ + Phosphate + UDP-N-acetylmuramoyl-L-alanyl-D-glutamyl-meso-2,6-diaminopimeloyl-D-alanyl-D-alanine  (cytosol)
   Genes: murF

66. Phospho-N-acetylmuramoyl-pentapeptide-transferase (meso-2,6-diaminopimelate) (PAPPT3), EC 2.7.8.13
   Undecaprenyl phosphate + UDP-N-acetylmuramoyl-L-alanyl-D-glutamyl-meso-2,6-diaminopimeloyl-D-alanyl-D-alanine => Undecaprenyl-diphospho-N-acetylmuramoyl-L-alanyl-D-glutamyl-meso-2,6-diaminopimeloyl-D-alanyl-D-alanine + UMP  (cytosol)
   Genes: mraY

67. UDP-N-acetylglucosamine-N-acetylmuramyl-(pentapeptide)pyrophosphoryl-undecaprenol N-acetylglucosamine transferase (UAGPT3), EC 2.4.1.227
   UDP-N-acetyl-D-glucosamine + Undecaprenyl-diphospho-N-acetylmuramoyl-L-alanyl-D-glutamyl-meso-2,6-diaminopimeloyl-D-alanyl-D-alanine => H+ + Undecaprenyl-diphospho-N-acetylmuramoyl-(N-acetylglucosamine)-L-ala-D-glu-meso-2,6-diaminopimeloyl-D-ala-D-ala + UDP  (cytosol)
   Genes: murG

68. Ethanolamine ammonia-lyase (ETHAAL), EC 4.3.1.7
   Ethanolamine => Acetaldehyde + Ammonium  (cytosol)
   Genes: eutC and M495_RS17360

69. Fatty-acid-CoA ligase (decanoate transport via vectoral Co-A coupling) (FACOAL100t2pp)
   ATP [cytosol] + Coenzyme A [cytosol] + Decanoate (n-C10:0) [periplasm] + H+ [periplasm] => AMP [cytosol] + Decanoyl-CoA (n-C10:0CoA) [cytosol] + H+ [cytosol] + Diphosphate [cytosol]
   Genes: fadD

70. Fatty-acid-CoA thioesterase (decanoate) (FACOAE100), EC 3.1.2.2
   Decanoyl-CoA (n-C10:0CoA) + H2O => Coenzyme A + Decanoate (n-C10:0) + H+  (cytosol)
   Genes: tesB

71. Fatty-acid-CoA ligase (dodecanoate transport via vectoral Co-A coupling) (FACOAL120t2pp)
   ATP [cytosol] + Coenzyme A [cytosol] + Dodecanoate (n-C12:0) [periplasm] + H+ [periplasm] => AMP [cytosol] + Dodecanoyl-CoA (n-C12:0CoA) [cytosol] + H+ [cytosol] + Diphosphate [cytosol]
   Genes: fadD

72. Fatty-acid-CoA thioesterase (dodecanoate) (FACOAE120), EC 3.1.2.2
   Dodecanoyl-CoA (n-C12:0CoA) + H2O => Coenzyme A + Dodecanoate (n-C12:0) + H+  (cytosol)
   Genes: tesB

73. Fatty-acid-CoA ligase (tetradecanoate transport via vectoral Co-A coupling) (FACOAL140t2pp)
   ATP [cytosol] + Coenzyme A [cytosol] + H+ [periplasm] + Tetradecanoate (n-C14:0) [periplasm] => AMP [cytosol] + H+ [cytosol] + Diphosphate [cytosol] + Tetradecanoyl-CoA (n-C14:0CoA) [cytosol]
   Genes: fadD

74. Fatty-acid-CoA thioesterase (tetradecanoate) (FACOAE140), EC 3.1.2.2
   H2O + Tetradecanoyl-CoA (n-C14:0CoA) => Coenzyme A + H+ + Tetradecanoate (n-C14:0)  (cytosol)
   Genes: tesB or yciA

75. Fatty-acid-CoA ligase (tetradecenoate transport via vectoral Co-A coupling) (FACOAL141t2pp)
   ATP [cytosol] + Coenzyme A [cytosol] + H+ [periplasm] + Tetradecenoate (n-C14:1) [periplasm] => AMP [cytosol] + H+ [cytosol] + Diphosphate [cytosol] + Tetradecenoyl-CoA (n-C14:1CoA) [cytosol]
   Genes: fadD

76. Fatty-acid-CoA thioesterase (tetradecenoate) (FACOAE141)
   H2O + Tetradecenoyl-CoA (n-C14:1CoA) => Coenzyme A + H+ + Tetradecenoate (n-C14:1)  (cytosol)
   Genes: tesB

77. Fatty-acid-CoA ligase (hexadecanoate transport via vectoral Co-A coupling) (FACOAL160t2pp)
   ATP [cytosol] + Coenzyme A [cytosol] + H+ [periplasm] + Hexadecanoate (n-C16:0) [periplasm] => AMP [cytosol] + H+ [cytosol] + Palmitoyl-CoA (n-C16:0CoA) [cytosol] + Diphosphate [cytosol]
   Genes: fadD

78. Fatty-acid-CoA thioesterase (hexadecanoate) (FACOAE160), EC 3.1.2.22
   H2O + Palmitoyl-CoA (n-C16:0CoA) => Coenzyme A + H+ + Hexadecanoate (n-C16:0)  (cytosol)
   Genes: tesB or yciA

79. Fatty-acid-CoA ligase (hexadecenoate transport via vectoral Co-A coupling) (FACOAL161t2pp)
   ATP [cytosol] + Coenzyme A [cytosol] + H+ [periplasm] + Hexadecenoate (n-C16:1) [periplasm] => AMP [cytosol] + H+ [cytosol] + Hexadecenoyl-CoA (n-C16:1CoA) [cytosol] + Diphosphate [cytosol]
   Genes: fadD

80. Fatty-acid-CoA thioesterase (hexadecenoate) (FACOAE161)
   H2O + Hexadecenoyl-CoA (n-C16:1CoA) => Coenzyme A + H+ + Hexadecenoate (n-C16:1)  (cytosol)
   Genes: tesB or yciA

81. Fatty-acid-CoA ligase (octadecanoate transport via vectoral Co-A coupling) (FACOAL180t2pp)
   ATP [cytosol] + Coenzyme A [cytosol] + H+ [periplasm] + Octadecanoate (n-C18:0) [periplasm] => AMP [cytosol] + H+ [cytosol] + Diphosphate [cytosol] + Stearoyl-CoA (n-C18:0CoA) [cytosol]
   Genes: fadD

82. Fatty-acid-CoA thioesterase (octadecanoate) (FACOAE180), EC 3.1.2.2
   H2O + Stearoyl-CoA (n-C18:0CoA) => Coenzyme A + H+ + Octadecanoate (n-C18:0)  (cytosol)
   Genes: tesB

83. Fatty-acid-CoA ligase (octadecenoate transport via vectoral Co-A coupling) (FACOAL181t2pp)
   ATP [cytosol] + Coenzyme A [cytosol] + H+ [periplasm] + Octadecenoate (n-C18:1) [periplasm] => AMP [cytosol] + H+ [cytosol] + Octadecenoyl-CoA (n-C18:1CoA) [cytosol] + Diphosphate [cytosol]
   Genes: fadD

84. Fatty-acid-CoA thioesterase (octadecenoate) (FACOAE181)
   H2O + Octadecenoyl-CoA (n-C18:1CoA) => Coenzyme A + H+ + Octadecenoate (n-C18:1)  (cytosol)
   Genes: tesB

85. Fatty-acid-CoA ligase (hexanoate transport via vectoral Co-A coupling) (FACOAL60t2pp)
   ATP [cytosol] + Coenzyme A [cytosol] + H+ [periplasm] + Hexanoate (n-C6:0) [periplasm] => AMP [cytosol] + H+ [cytosol] + Hexanoyl-CoA (n-C6:0CoA) [cytosol] + Diphosphate [cytosol]
   Genes: fadD

86. Fatty-acid-CoA thioesterase (hexanoate) (FACOAE60)
   H2O + Hexanoyl-CoA (n-C6:0CoA) => Coenzyme A + H+ + Hexanoate (n-C6:0)  (cytosol)
   Genes: tesB

87. Fatty-acid-CoA ligase (octanoate transport via vectoral Co-A coupling) (FACOAL80t2pp)
   ATP [cytosol] + Coenzyme A [cytosol] + H+ [periplasm] + Octanoate (n-C8:0) [periplasm] => AMP [cytosol] + H+ [cytosol] + Octanoyl-CoA (n-C8:0CoA) [cytosol] + Diphosphate [cytosol]
   Genes: fadD

88. Fatty-acid-CoA thioesterase (octanoate) (FACOAE80)
   H2O + Octanoyl-CoA (n-C8:0CoA) => Coenzyme A + H+ + Octanoate (n-C8:0)  (cytosol)
   Genes: tesB

89. Glucosamine-1-phosphate N-acetyltransferase (G1PACT), EC 2.3.1.157
   Acetyl-CoA + D-Glucosamine 1-phosphate => N-Acetyl-D-glucosamine 1-phosphate + Coenzyme A + H+  (cytosol)
   Genes: M495_RS06185 or glmU

90. UDP-N-acetylglucosamine diphosphorylase (UAGDP), EC 2.7.7.23
   N-Acetyl-D-glucosamine 1-phosphate + H+ + UTP => Diphosphate + UDP-N-acetyl-D-glucosamine  (cytosol)
   Genes: M495_RS06185 or glmU

91. UDP-N-acetylglucosamine:undecaprenylphosphate N-acetylglucosamine -1-phosphate transferase (ACGAMT)
   UDP-N-acetyl-D-glucosamine + Undecaprenyl phosphate => UMP + Undecaprenyl diphospho N-acetyl-glucosamine  (cytosol)
   Genes: WP_020824749.1 or wecA

92. UDP-N-acetyl-D-mannosaminuronic acid transferase (ACMAMUT), EC 2.4.1.180
   UDP-N-acetyl-D-mannosaminouronate + Undecaprenyl diphospho N-acetyl-glucosamine => H+ + UDP + Undecaprenyl-diphospho-N-acetylglucosamine-N-acetylmannosaminuronate  (cytosol)
   Genes: wecG

93. DTDP-N-4-acetamido-4,6-dideoxy-D-galactose transferase (AADDGT), EC 2.4.1.325
   DTDP-4-acetamido-4,6-dideoxy-D-galactose + Undecaprenyl-diphospho-N-acetylglucosamine-N-acetylmannosaminuronate => DTDP + H+ + Undecaprenyl-diphospho N-acetylglucosamine-N-acetylmannosaminuronate-N-acetamido-4,6-dideoxy-D-galactose  (cytosol)
   Genes: M495_RS00670 or wzyE

94. UDP-N-acetylglucosamine 2-epimerase (UAG2E), EC 5.1.3.14
   UDP-N-acetyl-D-glucosamine <=> UDP-N-acetyl-D-mannosamine  (cytosol)
   Genes: wecB

95. UDP-N-acetyl-D-mannosamine oxidoreductase (UACMAMO), EC 1.1.1.336
   H2O + 2 Nicotinamide adenine dinucleotide + UDP-N-acetyl-D-mannosamine => 3 H+ + 2 Nicotinamide adenine dinucleotide - reduced + UDP-N-acetyl-D-mannosaminouronate  (cytosol)
   Genes: wecC

96. UDP-N-acetylglucosamine 1-carboxyvinyltransferase (UAGCVT), EC 2.5.1.7
   Phosphoenolpyruvate + UDP-N-acetyl-D-glucosamine => Phosphate + UDP-N-acetyl-3-O-(1-carboxyvinyl)-D-glucosamine  (cytosol)
   Genes: murA

97. UDP-N-acetylenolpyruvoylglucosamine reductase (UAPGR), EC 1.3.1.98
   H+ + Nicotinamide adenine dinucleotide phosphate - reduced + UDP-N-acetyl-3-O-(1-carboxyvinyl)-D-glucosamine => Nicotinamide adenine dinucleotide phosphate + UDP-N-acetylmuramate  (cytosol)
   Genes: murB

98. UDP-N-acetylmuramoyl-L-alanine synthetase (UAMAS), EC 6.3.2.8
   L-Alanine + ATP + UDP-N-acetylmuramate => ADP + H+ + Phosphate + UDP-N-acetylmuramoyl-L-alanine  (cytosol)
   Genes: murC

99. UDP-N-acetylmuramoyl-L-alanyl-D-glutamate synthetase (UAMAGS), EC 6.3.2.9
   ATP + D-Glutamate + UDP-N-acetylmuramoyl-L-alanine => ADP + H+ + Phosphate + UDP-N-acetylmuramoyl-L-alanyl-D-glutamate  (cytosol)
   Genes: murD

100. UDP-N-acetylmuramoyl-L-alanyl-D-glutamyl-meso-2,6-diaminopimelate synthetase (UAAGDS), EC 6.3.2.13
   Meso-2,6-Diaminoheptanedioate + ATP + UDP-N-acetylmuramoyl-L-alanyl-D-glutamate => ADP + H+ + Phosphate + UDP-N-acetylmuramoyl-L-alanyl-D-gamma-glutamyl-meso-2,6-diaminopimelate  (cytosol)
   Genes: murE

101. Glucose-1-phosphate thymidylyltransferase (G1PTT), EC 2.7.7.24
   DTTP + D-Glucose 1-phosphate + H+ => DTDPglucose + Diphosphate  (cytosol)
   Genes: rfbA or WP_041414371.1

102. DTDPglucose 4,6-dehydratase (TDPGDH), EC 4.2.1.46
   DTDPglucose => DTDP-4-dehydro-6-deoxy-D-glucose + H2O  (cytosol)
   Genes: M495_RS00425 or M495_RS07485 or WP_041415147.1

103. DTDP-4-amino-4,6-dideoxy-D-glucose transaminase (TDPAGTA), EC 2.6.1.59
   DTDP-4-dehydro-6-deoxy-D-glucose + L-Glutamate => 2-Oxoglutarate + DTDP-4-amino-4,6-dideoxy-D-galactose  (cytosol)
   Genes: rffA

104. DTDP-4-amino-4,6-dideoxy-D-glucose acetyltransferase (TDPADGAT), EC 2.3.1.210
   Acetyl-CoA + DTDP-4-amino-4,6-dideoxy-D-galactose => Coenzyme A + DTDP-4-acetamido-4,6-dideoxy-D-galactose + H+  (cytosol)
   Genes: rffC

105. DTDP-4-dehydrorhamnose 3,5-epimerase (TDPDRE), EC 5.1.3.13
   DTDP-4-dehydro-6-deoxy-D-glucose => DTDP-4-dehydro-6-deoxy-L-mannose  (cytosol)

106. DTDP-4-dehydrorhamnose reductase (TDPDRR), EC 1.1.1.133
   DTDP-4-dehydro-6-deoxy-L-mannose + H+ + Nicotinamide adenine dinucleotide phosphate - reduced => DTDP-L-rhamnose + Nicotinamide adenine dinucleotide phosphate  (cytosol)

107. UTP-glucose-1-phosphate uridylyltransferase (irreversible) (GALUi), EC 2.7.7.9
   D-Glucose 1-phosphate + H+ + UTP => Diphosphate + UDPglucose  (cytosol)
   Genes: galU or (M495_RS07360 and galU)

108. UDPglucose 6-dehydrogenase (UDPGD), EC 1.1.1.22
   H2O + 2 Nicotinamide adenine dinucleotide + UDPglucose => 3 H+ + 2 Nicotinamide adenine dinucleotide - reduced + UDP-D-glucuronate  (cytosol)
   Genes: M495_RS13335

109. Glutamine-fructose-6-phosphate transaminase (GF6PTA), EC 2.6.1.16
   D-Fructose 6-phosphate + L-Glutamine => D-Glucosamine 6-phosphate + L-Glutamate  (cytosol)
   Genes: glmS

110. Phosphoglucosamine mutase (PGAMT), EC 5.4.2.10
   D-Glucosamine 1-phosphate <=> D-Glucosamine 6-phosphate  (cytosol)
   Genes: glmM

111. Glutamate racemase (GLUR), EC 5.1.1.3
   D-Glutamate <=> L-Glutamate  (cytosol)
   Genes: murI

112. Myo-inositol 1-phosphatase (MI1PP), EC 3.1.3.25
   H2O + 1D-myo-Inositol 1-phosphate => Myo-Inositol + Phosphate  (cytosol)
   Genes: M495_RS15675 or suhB

113. Undecaprenyl-diphosphatase (UDCPDP)
   H2O + Undecaprenyl diphosphate => H+ + Phosphate + Undecaprenyl phosphate  (cytosol)
   Genes: pgpB or bacA or ybjG

114. Undecaprenyl phosphate 4-amino-4-deoxy L-arabinose synthase (UPLA4NT)
   Undecaprenyl phosphate + Uridine 5''-diphospho-{beta}-4-deoxy-4-amino-L-arabinose => Undecaprenyl phosphate-4-amino-4-deoxy-L-arabinose + UDP  (cytosol)
   Genes: arnC or tauA

115. Undecaprenyl-diphosphatase (periplasm) (UDCPDPpp)
   H2O + Undecaprenyl diphosphate => H+ + Phosphate + Undecaprenyl phosphate  (periplasm)
   Genes: pgpB or bacA or ybjG

116. GDP-mannose phyrophosphatase (GDPMNP), EC 3.6.1.21
   GDP-D-mannose + H2O => GMP + 2 H+ + D-Mannose 1-phosphate  (cytosol)
   Genes: nudK

117. Mannose-1-phosphate guanylyltransferase (GDP) (MAN1PT2), EC 2.7.7.22
   GDP + H+ + D-Mannose 1-phosphate => GDP-D-mannose + Phosphate  (cytosol)
   Genes: M495_RS07470

Genes: fabA, fabZ, M495_RS00435, M495_RS06420, fabG, M495_RS19025, M495_RS19970, M495_RS12235, M495_RS03750, M495_RS03765, fabF, M495_RS14540, fabB, acpP, aas, M495_RS00670, wzyE, WP_020824749.1, wecA, wecG, M495_RS03145, ddlA, eutC, M495_RS17360, M495_RS04490, tesB, yciA, fadD, M495_RS06185, glmU, rfbA, WP_041414371.1, galU, M495_RS07360, nudK, glmS, murI, M495_RS07470, M495_RS15675, suhB, mraY, glmM, rffC, rffA, M495_RS00425, M495_RS07485, WP_041415147.1, murE, wecC, wecB, murA, murG, murD, murC, murB, pgpB, bacA, ybjG, M495_RS13335, murF, arnC, tauA